mevalonate pathway III (archaea) in Verrucomicrobiales bacterium
Subsystem of 2026801.0 (lanl/friendlyNets), a genome-scale metabolic model of Verrucomicrobiales bacterium. It holds 3 reactions.
The model file names no subsystems; reactions are grouped by the subsystem or pathway that their identifiers have in BiGG, VMH, KEGG or MetaCyc, so a group may be only a fragment of its pathway.

reaction | equation | compartment | EC | gene rule | PMID
rxn43975_c0 | ATP + Mevalonic acid => (3R)-5-hydroxy-3-methyl-3-(phosphonatooxy)pentanoate + ADP + H+ | cytosol | 2.7.1.185 | - | -
(R)-mevalonate 3-phosphate 5-hosphotransferase | ATP + (3R)-5-hydroxy-3-methyl-3-(phosphonatooxy)pentanoate => (3R)-3-methyl-3,5-bis(phosphonatooxy)pentanoate + ADP + H+ | cytosol | 2.7.1.186 | - | -
rxn41263_c0 | H+ + (3R)-3-methyl-3,5-bis(phosphonatooxy)pentanoate => Isopentenyl phosphate + Phosphate + CO2 | cytosol | 4.1.1.110 | - | -